Pathway: Pyruvate metabolism - Mycobacterium tuberculosis EAI5
KEGG pathway mtx00620
Organism: Mycobacterium tuberculosis EAI5 (Prokaryotes > Bacteria > Actinomycetota > Mycobacterium)
Projected from a reference pathway through KEGG orthologs, so not all of it need apply to this organism.
Class: Metabolism > Carbohydrate metabolism

Pyruvate oxidation, pyruvate => acetyl-CoA (module M00307, complete in this genome)
1. Pyruvate + Thiamin diphosphate => 2-(alpha-Hydroxyethyl)thiamine diphosphate. Pyruvate + Thiamin diphosphate <=> 2-(alpha-Hydroxyethyl)thiamine diphosphate + CO2 (R00014, EC 1.2.4.1). Catalysed by pyruvate dehydrogenase E1 component: M943_11610.
2. 2-(alpha-Hydroxyethyl)thiamine diphosphate + Enzyme N6-(lipoyl)lysine <=> [Dihydrolipoyllysine-residue acetyltransferase] S-acetyldihydrolipoyllysine + Thiamin diphosphate (R03270, EC 1.2.4.1). Catalysed by pyruvate dehydrogenase E1 component: M943_11610.
3. [Dihydrolipoyllysine-residue acetyltransferase] S-acetyldihydrolipoyllysine <=> Acetyl-CoA + Enzyme N6-(dihydrolipoyl)lysine. Acetyl-CoA + Enzyme N6-(dihydrolipoyl)lysine <=> CoA + [Dihydrolipoyllysine-residue acetyltransferase] S-acetyldihydrolipoyllysine (R02569, EC 2.3.1.12). Catalysed by pyruvate dehydrogenase E2 component (dihydrolipoyllysine-residue acetyltransferase): M943_11460.
- Alternative to steps 1-3: Pyruvate => Acetyl-CoA. Pyruvate + CoA + NAD+ <=> Acetyl-CoA + CO2 + NADH + H+ (R00209, EC 1.2.1.104). Catalysed by pyruvate dehydrogenase E1 component: M943_11610; dihydrolipoyl dehydrogenase: M943_02395; pyruvate dehydrogenase E2 component (dihydrolipoyllysine-residue acetyltransferase): M943_11460. Alternatively: 2 Reduced ferredoxin + Acetyl-CoA + CO2 + 2 H+ <=> 2 Oxidized ferredoxin + Pyruvate + CoA (R01196, EC 1.2.7.11). Catalysed by 2-oxoglutarate/2-oxoacid ferredoxin oxidoreductase subunit alpha: M943_12680; 2-oxoglutarate/2-oxoacid ferredoxin oxidoreductase subunit beta: M943_12675.
4. Enzyme N6-(dihydrolipoyl)lysine <=> Enzyme N6-(lipoyl)lysine. Enzyme N6-(dihydrolipoyl)lysine + NAD+ <=> Enzyme N6-(lipoyl)lysine + NADH + H+ (R07618, EC 1.8.1.4). Catalysed by dihydrolipoyl dehydrogenase: M943_02395.

Phosphate acetyltransferase-acetate kinase pathway, acetyl-CoA => acetate (module M00579, complete in this genome)
1. Acetyl-CoA <=> Acetyl phosphate. Acetyl-CoA + Orthophosphate <=> CoA + Acetyl phosphate (R00230, EC 2.3.1.8). Catalysed by phosphate acetyltransferase: M943_02115.
2. Acetyl phosphate <=> Acetate. ATP + Acetate <=> ADP + Acetyl phosphate (R00315, EC 2.7.2.1). Catalysed by acetate kinase: M943_02120.

Further reactions
- Pyruvate <=> Phosphoenolpyruvate. ATP + Pyruvate + Orthophosphate <=> AMP + Phosphoenolpyruvate + Diphosphate (R00206, EC 2.7.9.1). Catalysed by pyruvate, orthophosphate dikinase: M943_05910.
- Oxaloacetate <=> (S)-Malate. (S)-Malate + NAD+ <=> Oxaloacetate + NADH + H+ (R00342, EC 1.1.1.37). Catalysed by malate dehydrogenase: M943_06485.
- Phosphoenolpyruvate => Pyruvate. ATP + Pyruvate <=> ADP + Phosphoenolpyruvate (R00200, EC 2.7.1.40). Catalysed by pyruvate kinase: M943_08430.
- Acetyl phosphate => Acetate. Acetyl phosphate + H2O <=> Acetate + Orthophosphate (R00317, EC 3.6.1.7). Catalysed by acylphosphatase: M943_15085.
- Acetate <=> Acetyl adenylate. ATP + Acetate <=> Diphosphate + Acetyl adenylate (R00316, EC 6.2.1.1). Catalysed by acetyl-CoA synthetase: M943_18830.
- Acetyl adenylate <=> Acetyl-CoA. Acetyl adenylate + CoA <=> AMP + Acetyl-CoA (R00236, EC 6.2.1.1). Catalysed by acetyl-CoA synthetase: M943_18830.
- Acetyl-CoA => Acetoacetyl-CoA. 2 Acetyl-CoA <=> CoA + Acetoacetyl-CoA (R00238, EC 2.3.1.16, 2.3.1.9). Catalysed by acetyl-CoA C-acetyltransferase: M943_05660, M943_09700, M943_18115, M943_04785, M943_18230, M943_18280, M943_01295, M943_06940, M943_04500.
- Acetyl-CoA => (S)-Malate. (S)-Malate + CoA <=> Acetyl-CoA + H2O + Glyoxylate (R00472, EC 2.3.3.9). Catalysed by malate synthase: M943_09545.
- (S)-Malate <=> Pyruvate. (S)-Malate + NAD+ <=> Pyruvate + CO2 + NADH + H+ (R00214, EC 1.1.1.38). Catalysed by malate dehydrogenase (oxaloacetate-decarboxylating): M943_12055.
- Pyruvate => Oxaloacetate. ATP + Pyruvate + HCO3- <=> ADP + Orthophosphate + Oxaloacetate (R00344, EC 6.4.1.1). Catalysed by pyruvate carboxylase: M943_15285.
- Acetyl-CoA => Malonyl-CoA. ATP + Acetyl-CoA + HCO3- <=> ADP + Orthophosphate + Malonyl-CoA (R00742, EC 6.4.1.2). Catalysed by acetyl-CoA carboxylase biotin carboxyl carrier protein: M943_16640; acetyl-CoA/propionyl-CoA/long-chain acyl-CoA carboxylase, biotin carboxylase, biotin carboxyl carrier protein: M943_16975; acetyl-CoA/propionyl-CoA carboxylase carboxyl transferase subunit: M943_11640.
- Acetyl-CoA => alpha-Isopropylmalate. alpha-Isopropylmalate + CoA <=> Acetyl-CoA + 3-Methyl-2-oxobutanoic acid + H2O (R01213, EC 2.3.3.13). Catalysed by 2-isopropylmalate synthase: M943_19065.
- Phosphoenolpyruvate => Pyruvate. Nucleoside triphosphate + Pyruvate <=> NDP + Phosphoenolpyruvate (R02320, EC 2.7.1.40). Catalysed by pyruvate kinase: M943_08430.
- Oxaloacetate <=> Phosphoenolpyruvate. GTP + Oxaloacetate <=> GDP + Phosphoenolpyruvate + CO2 (R00431, EC 4.1.1.32). Catalysed by phosphoenolpyruvate carboxykinase (GTP): M943_01130.
- Oxaloacetate <=> Phosphoenolpyruvate. ITP + Oxaloacetate <=> IDP + Phosphoenolpyruvate + CO2 (R00726, EC 4.1.1.32). Catalysed by phosphoenolpyruvate carboxykinase (GTP): M943_01130.
- (S)-Malate <=> Fumarate. (S)-Malate <=> Fumarate + H2O (R01082, EC 4.2.1.2). Catalysed by fumarate hydratase, class II: M943_05790.
- Fumarate => Succinate. Quinone + Succinate <=> Hydroquinone + Fumarate (R02164, EC 1.3.5.1). Catalysed by succinate dehydrogenase flavoprotein subunit: M943_08110; succinate dehydrogenase iron-sulfur subunit: M943_08115; succinate dehydrogenase subunit C: M943_08120; succinate dehydrogenase subunit D: M943_08125.
- (S)-Malate <=> Oxaloacetate. (S)-Malate + FAD <=> Oxaloacetate + FADH2 (R01257, EC 1.1.5.4). Catalysed by malate dehydrogenase (quinone): M943_14720.
- (S)-Lactate => Pyruvate. (S)-Lactate + 2 Ferricytochrome c <=> Pyruvate + 2 Ferrocytochrome c + 2 H+ (R00196, EC 1.1.2.3). Catalysed by L-lactate dehydrogenase (cytochrome): M943_09725.
- Ethanol <=> Acetaldehyde. Ethanol + NADP+ <=> Acetaldehyde + NADPH + H+ (R00746, EC 1.1.1.2). Catalysed by alcohol dehydrogenase (NADP+): M943_15715.
- Acetaldehyde <=> Acetyl-CoA. Acetaldehyde + CoA + NAD+ <=> Acetyl-CoA + NADH + H+ (R00228, EC 1.2.1.10). Catalysed by acetaldehyde dehydrogenase: M943_18175.
- Acetaldehyde <=> Acetate. Acetaldehyde + NAD+ + H2O <=> Acetate + NADH + H+ (R00710, EC 1.2.1.3). Catalysed by aldehyde dehydrogenase (NAD+): M943_04020, M943_01185, M943_00805.
- Acetaldehyde <=> Acetate. Acetaldehyde + NADP+ + H2O <=> Acetate + NADPH + H+ (R00711, EC 1.2.1.-). Catalysed by aldehyde dehydrogenase: M943_02375.
- Ethanol <=> Acetaldehyde. Ethanol + NAD+ <=> Acetaldehyde + NADH + H+ (R00754, EC 1.1.1.1). Catalysed by alcohol dehydrogenase: M943_00890, M943_08005; S-(hydroxymethyl)glutathione dehydrogenase / alcohol dehydrogenase: M943_03985; alcohol dehydrogenase, propanol-preferring: M943_09675.
- (R)-S-Lactoylglutathione => (R)-Lactate. (R)-S-Lactoylglutathione + H2O <=> Glutathione + (R)-Lactate (R01736, EC 3.1.2.6). Catalysed by hydroxyacylglutathione hydrolase: M943_13340.

Modules complete in this genome
- Phosphate acetyltransferase-acetate kinase pathway, acetyl-CoA => acetate (M00579)
- Pyruvate oxidation, pyruvate => acetyl-CoA (M00307)
